Cardiolipin Biosynthesis CL(13:0/i-13:0/a-17:0/20:0) (SMP0271582)

Organism: Mus musculus
Category: Metabolite Pathway / Metabolic

Summary:
Cardiolipin (CL) is an important component of the inner mitochondrial membrane where it constitutes about 20% of the total lipid composition. It is essential for the optimal function of numerous enzymes that are involved in mitochondrial energy metabolism (Wikipedia). Cardiolipin biosynthesis occurs mainly in the mitochondria, but there also exists an alternative synthesis route for CDP-diacylglycerol that takes place in the endoplasmic reticulum. This second route may supplement this pathway. All membrane-localized enzymes are coloured dark green in the image. First, dihydroxyacetone phosphate (or glycerone phosphate) from glycolysis is used by the cytosolic enzyme glycerol-3-phosphate dehydrogenase [NAD(+)] to synthesize sn-glycerol 3-phosphate. Second, the mitochondrial outer membrane enzyme glycerol-3-phosphate acyltransferase esterifies an acyl-group to the sn-1 position of sn-glycerol 3-phosphate to form 1-acyl-sn-glycerol 3-phosphate (lysophosphatidic acid or LPA). Third, the enzyme 1-acyl-sn-glycerol-3-phosphate acyltransferase converts LPA into phosphatidic acid (PA or 1,2-diacyl-sn-glycerol 3-phosphate) by esterifying an acyl-group to the sn-2 position of the glycerol backbone. PA is then transferred to the inner mitochondrial membrane to continue cardiolipin synthesis. Fourth, magnesium-dependent phosphatidate cytidylyltransferase catalyzes the conversion of PA into CDP-diacylglycerol. Fifth, CDP-diacylglycerol--glycerol-3-phosphate 3-phosphatidyltransferase synthesizes phosphatidylglycerophosphate (PGP). Sixth, phosphatidylglycerophosphatase and protein-tyrosine phosphatase dephosphorylates PGP to form phosphatidylglycerol (PG). Last, cardiolipin synthase catalyzes the synthesis of cardiolipin by transferring a phosphatidyl group from a second CDP-diacylglycerol to PG. It requires a divalent metal cation cofactor.

References:
PMID 3027100, PMID 3755721, PMID 3015943, PMID 1721057, PMID 16682971, PMID 16141072